One subsystem of Clostridium sp. L2-50 (cgj-tang/MAMBO_MCMC_run), a genome-scale metabolic model of Clostridium sp.: 3 reactions and 3 genes.
The model file names no subsystems; reactions are grouped by the subsystem or pathway that their identifiers have in BiGG, VMH, KEGG or MetaCyc, so a group may be only a fragment of its pathway.

- AMP + triphosphate(5-) ⇌ ADP + Diphosphate in the cytosol. adenylate kinase (Inorganic triphosphate) (EC 2.7.4.3), encoded by 0000000.0.peg.2292 [g36].
- 5-amino-1-(5-phospho-D-ribosyl)imidazole + ATP + Bicarbonate → 5-amino-1-(5-phospho-D-ribosyl)imidazole-4-carboxylate + ADP + H+ + phosphate in the cytosol. Phosphoribosylaminoimidazole carboxylase (EC 4.1.1.21), encoded by 411489.7.peg.2590 [g52].
- ATP + Ammonium + UTP → ADP + CTP + 2 H+ + phosphate in the cytosol. CTP synthase (NH3) (EC 6.3.4.2), encoded by 0000000.0.peg.1018 [g118].

Genes: 0000000.0.peg.2292, 411489.7.peg.2590, 0000000.0.peg.1018

Subsystem: Nucleotide Metabolism